Lactobacillus iners LactinV 01V1-a (Tjmoutinho/Lactobacillus), a genome-scale metabolic model of Lactobacillus iners: subsystems with one or two reactions
The model file names no subsystems; reactions are grouped by the subsystem or pathway that their identifiers have in BiGG, VMH, KEGG or MetaCyc, so a group may be only a fragment of its pathway.

Methane metabolism
1. ATP:D-fructose-6-phosphate 1-phosphotransferase, EC 2.7.1.11
   ATP + D-fructose-6-phosphate ⇌ ADP + H+ + D-fructose-1,6-bisphosphate  (cytosol)
   Genes: 879297_._3_._peg_._564 or (879297_._3_._peg_._485 or 879297_._3_._peg_._486)
2. D-fructose-1,6-bisphosphate D-glyceraldehyde-3-phosphate-lyase (glycerone-phosphate-forming), EC 4.1.2.13
   D-fructose-1,6-bisphosphate ⇌ Glycerone-phosphate + Glyceraldehyde3-phosphate  (cytosol)
   Genes: 879297_._3_._peg_._735

(aminomethyl)phosphonate degradation
1. diphosphate phosphohydrolase, EC 3.6.1.1
   H2O + PPi → 2 Phosphate + H+  (cytosol)
   Genes: 879297_._3_._peg_._251

beta-Alanine metabolism
1. N-Acetyl-beta-alanine amidohydrolase, EC 3.5.1.21
   H2O + N-Acetyl-beta-alanine ⇌ Acetate + beta-Alanine  (cytosol)
   Genes: 879297_._3_._peg_._11 or 879297_._3_._peg_._12

Phosphonate and phosphinate metabolism
1. CTP:ethanolamine-phosphate cytidylyltransferase, EC 2.7.7.14
   CTP + Ciliatine ⇌ PPi + H+ + CMPciliatine  (cytosol)
   Genes: 879297_._3_._peg_._638

Taurine and hypotaurine metabolism
1. ATP:acetate phosphotransferase, EC 2.7.2.1, 2.7.2.15
   ATP + Acetate ⇌ ADP + Acetylphosphate  (cytosol)
   Genes: 879297_._3_._peg_._1265 or 879297_._3_._peg_._966
2. acetyl-CoA:phosphate acetyltransferase, EC 2.3.1.8
   Phosphate + Acetyl-CoA ⇌ CoA + Acetylphosphate  (cytosol)
   Genes: 879297_._3_._peg_._954

Arginine and proline metabolism
1. L-glutamate 5-semialdehyde dehydratase (spontaneous)
   L-Glutamate5-semialdehyde → H2O + H+ + 1-Pyrroline-5-carboxylate  (cytosol)
2. 4-Guanidinobutanoate amidinohydrolase, EC 3.5.3.7
   H2O + 4-Guanidinobutanoate ⇌ Urea + GABA  (cytosol)
   Genes: 879297_._3_._peg_._929

pyruvate fermentation to opines
1. N-(D-1-carboxyethyl)-beta-alanine:NAD+ oxidoreductase (beta-alanine-forming), EC 1.5.1.26
   H2O + NAD + beta-Alanopine ⇌ NADH + Pyruvate + H+ + beta-Alanine  (cytosol)
   Genes: 879297_._3_._peg_._313

Phenylalanine metabolism
1. acetaldehyde:NAD+ oxidoreductase (CoA-acetylating), EC 1.2.1.10
   NAD + CoA + Acetaldehyde ⇌ NADH + Acetyl-CoA + H+  (cytosol)
   Genes: 879297_._3_._peg_._967

Fatty Acid Degradation
1. Acetyl-CoA:acetyl-CoA C-acetyltransferase, EC 2.3.1.9
   2 Acetyl-CoA ⇌ CoA + Acetoacetyl-CoA  (cytosol)
   Genes: 879297_._3_._peg_._1472 or 879297_._3_._peg_._1472
2. primary_alcohol:NAD+ oxidoreductase, EC 1.1.1.1, 1.1.1.71
   NAD + 1-Alcohol ⇌ NADH + H+ + RCHO  (cytosol)
   Genes: 879297_._3_._peg_._967

poly(ribitol phosphate) wall teichoic acid biosynthesis I (B. subtilis)
1. UDP-N-acetyl-D-mannosamine:N-acetyl-beta-D-glucosaminyldiphosphoundecaprenol beta-1,4-N-acetylmannosaminyltransferase, EC 2.4.1.187
   UDP-N-acetyl-D-mannosamine + Undecaprenyl diphospho N-acetyl-glucosamine ⇌ UDP + N-Acetyl-beta-D-mannosaminyl-1,4-N-acetyl-D- glucosaminyldiphosphoundecaprenol  (cytosol)
   Genes: 879297_._3_._peg_._1463

Steroid biosynthesis
1. rxn07312, EC 2.1.1.41
   S-Adenosyl-L-methionine + Cycloartenol ⇌ S-Adenosyl-homocysteine + H+ + 24-Methylenecycloartanol  (cytosol)
   Genes: 879297_._3_._peg_._314
2. S-Adenosyl-L-methionine:zymosterol C-methyltransferase, EC 2.1.1.41
   S-Adenosyl-L-methionine + Zymosterol ⇌ S-Adenosyl-homocysteine + H+ + Fecosterol  (cytosol)
   Genes: 879297_._3_._peg_._314

fructan biosynthesis
1. sucrose:sucrose 1'-beta-D-fructosyltransferase, EC 2.4.1.99
   2 Sucrose ⇌ D-Glucose + 1F-beta-D-Fructosylsucrose  (cytosol)
   Genes: 879297_._3_._peg_._1458

glycerol degradation I
1. glycerol transport in/out via diffusion reversible
   Glycerol [cytosol] ⇌ Glycerol [extracellular]
   Genes: 879297_._3_._peg_._1115 or 879297_._3_._peg_._1116 or 879297_._3_._peg_._551

citrate lyase activation
1. ATP:3'-dephospho-CoA 5-triphosphoribosyltransferase, EC 2.4.2.52, 2.7.8.25
   ATP + Dephospho-CoA ⇌ Adenine + 2'-(5''-triphosphoribosyl)-3'-dephospho-CoA  (cytosol)
   Genes: 879297_._3_._peg_._689

Clavulanic acid biosynthesis
1. rxn03762, EC 2.5.1.66
   L-Arginine + Glyceraldehyde3-phosphate ⇌ Phosphate + H+ + L-N2-(2-Carboxyethyl)arginine  (cytosol)
   Genes: 879297_._3_._peg_._552

Carbon fixation in photosynthetic organisms
1. Sedoheptulose 1,7-bisphosphate D-glyceraldehyde-3-phosphate-lyase, EC 4.1.2.-, 4.1.2.13
   Sedoheptulose 1,7-bisphosphate ⇌ Glycerone-phosphate + D-Erythrose4-phosphate  (cytosol)
   Genes: 879297_._3_._peg_._735
2. D-fructose-6-phosphate D-erythrose-4-phosphate-lyase (adding phosphate; acetyl-phosphate-forming), EC 4.1.2.22
   Phosphate + D-fructose-6-phosphate → H2O + Acetylphosphate + D-Erythrose4-phosphate  (cytosol)
   Genes: 879297_._3_._peg_._505 or 879297_._3_._peg_._506

Synthesis and degradation of ketone bodies
1. acetyl-CoA:acetoacetyl-CoA C-acetyltransferase (thioester-hydrolysing, carboxymethyl-forming), EC 2.3.3.10, 4.1.3.5
   H2O + Acetyl-CoA + Acetoacetyl-CoA → CoA + H+ + HMG-CoA  (cytosol)
   Genes: 879297_._3_._peg_._1470

Ether lipid metabolism
1. rxn07261, EC 2.7.8.1
   CMP + 2 H+ + Plasmenylethanolamine ⇌ CDPethanolamine + 1-Alkenyl-2-acylglycerol  (cytosol)
   Genes: 879297_._3_._peg_._373
2. CDPethanolamine:1-alkyl-2-acylglycerol ethanolaminephosphotransferase, EC 2.7.8.1
   CDPethanolamine + 1-Alkyl-2-acylglycerol ⇌ CMP + 2 H+ + 1-Alkyl-2-acylglycerophosphoethanolamine  (cytosol)
   Genes: 879297_._3_._peg_._373

Pyruvate metabolism
1. oxaloacetate carboxy-lyase (pyruvate-forming), EC 1.1.1.38, 1.1.1.40, 4.1.1.112
   Oxaloacetate + H+ → CO2 + Pyruvate  (cytosol)
   Genes: 879297_._3_._peg_._143 or 879297_._3_._peg_._144
2. (S)-Lactate:ferricytochrome-c 2-oxidoreductase, EC 1.1.2.3
   2 Cytochrome c3+ + L-Lactate ⇌ Pyruvate + 2 H+ + 2 Cytochrome c2+  (cytosol)
   Genes: 879297_._3_._peg_._1154 or 879297_._3_._peg_._1469

Lysine degradation
1. 6-Amino-2-oxohexanoate cyclation
   2-Oxo-6-aminocaproate → H2O + H+ + delta1-Piperideine-2-carboxylate  (cytosol)

Butanoate metabolism
1. (R)-Acetoin racemase, EC 5.1.2.4
   ACTN ⇌ (S)-Acetoin  (cytosol)
   Genes: 879297_._3_._peg_._353

Streptomycin biosynthesis
1. ATP:streptomycin 6-phosphotransferase, EC 2.7.1.72
   ATP + Streptomycin ⇌ ADP + Streptomycin 6-phosphate  (cytosol)
   Genes: 879297_._3_._peg_._485 or 879297_._3_._peg_._486

rubber biosynthesis
1. Farnesyl diphosphate:Isopentenyl diphosphate farnesyl cistransferase, EC 2.5.1.-
   Isopentenyldiphosphate + Farnesyldiphosphate → PPi + H+ + trans,trans,cis-Geranylgeranyl diphosphate  (cytosol)
   Genes: 879297_._3_._peg_._1386

Nitrogen metabolism
1. nitrite:NADP+ oxidoreductase, EC 1.7.1.2, 1.7.1.3
   H2O + NADP + Nitrite ⇌ NADPH + H+ + Nitrate  (cytosol)
   Genes: 879297_._3_._peg_._1531

sophoraflavanone G biosynthesis
1. dimethylallyl-diphosphate:leachianone-G 2''-dimethylallyltransferase, EC 2.5.1.71
   DMAPP + Leachianone G ⇌ PPi + H+ + Sophoraflavanone G  (cytosol)
   Genes: 879297_._3_._peg_._179 or 879297_._3_._peg_._920

Naphthalene degradation
1. (2-naphthyl)methanol:NAD+ oxidoreductase, EC 1.1.1.1
   NAD + (2-Naphthyl)methanol ⇌ NADH + H+ + 2-Naphthaldehyde  (cytosol)
   Genes: 879297_._3_._peg_._967
2. 1-hydroxymethylnaphthalene:NAD+ oxidoreductase, EC 1.1.1.1
   NAD + 1-Naphthalenemethanol ⇌ NADH + H+ + 1-Naphthaldehyde  (cytosol)
   Genes: 879297_._3_._peg_._967

glycerol degradation V
1. Phosphoenolpyruvate:glycerone phosphotransferase, EC 2.7.1.121
   Phosphoenolpyruvate + Glycerone ⇌ Pyruvate + Glycerone-phosphate  (cytosol)
   Genes: 879297_._3_._peg_._1496 or 879297_._3_._peg_._1496 or 879297_._3_._peg_._1495 or 879297_._3_._peg_._1494

heterolactic fermentation
1. rxn11040, EC 1.1.1.343, 1.1.1.44
   NAD + 6-Phospho-D-gluconate ⇌ NADH + CO2 + D-Ribulose5-phosphate  (cytosol)
   Genes: 879297_._3_._peg_._468

ATP biosynthesis
1. F(1)-ATPase, EC 3.6.3.14, 7.1.2.2
   ADP [cytosol] + Phosphate [cytosol] + 4 H+ [extracellular] ⇌ H2O [cytosol] + ATP [cytosol] + 3 H+ [cytosol]
   Genes: (879297_._3_._peg_._682 or 879297_._3_._peg_._683) and 879297_._3_._peg_._680 and 879297_._3_._peg_._681 and 879297_._3_._peg_._684 and 879297_._3_._peg_._685

D-Alanine metabolism
1. alanine racemase, EC 5.1.1.1
   L-Alanine ⇌ D-Alanine  (cytosol)
   Genes: 879297_._3_._peg_._1156 or (879297_._3_._peg_._831 or 879297_._3_._peg_._832)
2. D-AlanineD-Alanine ligase (ADP-forming), EC 6.3.2.4
   ATP + 2 D-Alanine → ADP + Phosphate + H+ + Ala-Ala  (cytosol)

Lipopolysaccharide biosynthesis
1. CTP:3-deoxy-D-manno-octulosonate cytidylyltransferase, EC 2.7.7.38
   CTP + KDO → PPi + H+ + CMP-KDO  (cytosol)
   Genes: 879297_._3_._peg_._1385

dibenzothiophene desulfurization
1. 2'-hydroxybiphenyl-2-sulfinate sulfohydrolase, EC 3.13.1.3
   H2O + 2'-Hydroxybiphenyl-2-sulfinate ⇌ Sulfite + 2-Biphenylol  (cytosol)
   Genes: 879297_._3_._peg_._782 or 879297_._3_._peg_._783

Carotenoid biosynthesis
1. violaxanthin-neoxanthin isomerase (epoxide-opening), EC 5.3.99.9
   Violaxanthin ⇌ Neoxanthin  (cytosol)
   Genes: 879297_._3_._peg_._1032 or 879297_._3_._peg_._105 or 879297_._3_._peg_._558
2. violaxanthin-neoxanthin isomerase (epoxide-opening), EC 5.3.99.9
   9'-cis-Neoxanthin ⇌ 9-cis-Violaxanthin  (cytosol)
   Genes: 879297_._3_._peg_._1032 or 879297_._3_._peg_._105 or 879297_._3_._peg_._558

Cyanoamino acid metabolism
1. (Z)-phenylacetaldehyde-oxime hydro-lyase, EC 4.99.1.7
   (Z)-Phenylacetaldehyde oxime ⇌ H2O + Benzyl cyanide  (cytosol)
   Genes: 879297_._3_._peg_._1156

Valine, leucine and isoleucine degradation
1. acetyl-CoA:propanoyl-CoA 2-C-acetyltransferase, EC 2.3.1.16, 2.3.1.9
   Acetyl-CoA + Propionyl-CoA ⇌ CoA + 2-Methylacetoacetyl-CoA  (cytosol)
   Genes: 879297_._3_._peg_._1472
2. L-leucine:NAD+ oxidoreductase(deaminating), EC 1.4.1.9
   H2O + NAD + L-Leucine → NADH + NH3 + H+ + 4MOP  (cytosol)

Phenylalanine, tyrosine and tryptophan biosynthesis
1. 3-Dehydroquinate hydro-lyase, EC 4.2.1.10
   5-Dehydroquinate → H2O + 3-Dehydroshikimate  (cytosol)
   Genes: 879297_._3_._peg_._1339

Metabolism of xenobiotics by cytochrome P450
1. Trichloroethanol:NAD+ oxidoreductase, EC 1.1.1.1
   NADH + H+ + Chloral hydrate ⇌ H2O + NAD + Trichloroethanol  (cytosol)
   Genes: 879297_._3_._peg_._967

Glycerolipid metabolism
1. ATP:glycerol 3-phosphotransferase, EC 2.7.1.30
   ATP + Glycerol ⇌ ADP + H+ + Glycerol-3-phosphate  (cytosol)
   Genes: 879297_._3_._peg_._1118
2. Glycerol:NAD+ oxidoreductase, EC 1.1.1.-, 1.1.1.1, 1.1.1.21
   NAD + Glycerol ⇌ NADH + H+ + D-Glyceraldehyde  (cytosol)
   Genes: 879297_._3_._peg_._967

Ascorbate and aldarate metabolism
1. rxn07493, EC 2.7.7.-, 2.7.7.69
   Phosphate + H+ + GDP-L-galactose ⇌ GDP + L-Galactose 1-phosphate  (cytosol)
   Genes: 879297_._3_._peg_._718

Glycosphingolipid biosynthesis - ganglio series
1. CMP-N-acetylneuraminate:alpha-N-acetylneuraminyl-2,3-beta-D-galactoside alpha-2,8-N-acetylneuraminyltransferase, EC 2.4.99.8
   CMP-N-acetylneuraminate + GM3 ⇌ CMP + H+ + GD3  (cytosol)
   Genes: 879297_._3_._peg_._1412

Zeatin biosynthesis
1. 2-Isopentenyl-diphosphate:ATP delta2-isopentenyltransferase, EC 2.5.1.-, 2.5.1.112
   ATP + DMAPP ⇌ PPi + H+ + Isopentenyl-ATP  (cytosol)
   Genes: 879297_._3_._peg_._1184
2. 2-Isopentenyl-diphosphate:ADP delta2-isopentenyltransferase, EC 2.5.1.-, 2.5.1.112
   ADP + DMAPP ⇌ PPi + H+ + Isopentenyl-ADP  (cytosol)
   Genes: 879297_._3_._peg_._1184

vicianin bioactivation
1. rxn02604, EC 3.2.1.119
   Mandelonitrile + Vicianose ⇌ H2O + (R)-Vicianin  (cytosol)
   Genes: 879297_._3_._peg_._34

Drug metabolism - other enzymes
1. 5'-deoxy-5-fluorocytidine aminohydrolase, EC 3.5.4.5
   H2O + H+ + 5'-Deoxy-5-fluorocytidine ⇌ NH3 + Doxifluridine  (cytosol)
   Genes: 879297_._3_._peg_._1417

C5-Branched dibasic acid metabolism
1. methyloxaloacetate carboxy-lyase (2-oxobutanoate-forming), EC 4.1.1.3
   CO2 + 2-Oxobutyrate ⇌ H+ + Methyloxaloacetate  (cytosol)
   Genes: 879297_._3_._peg_._143 or 879297_._3_._peg_._144

Tyrosine metabolism
1. 3,4-Dihydroxyphenylethyleneglycol:NAD+ oxidoreductase, EC 1.1.1.1
   NAD + 3,4-Dihydroxyphenylethyleneglycol ⇌ NADH + H+ + 3,4-Dihydroxymandelaldehyde  (cytosol)
   Genes: 879297_._3_._peg_._967

sedoheptulose bisphosphate bypass
1. ATP:Sedoheptulose 7-phosphate 1-phosphotransferase, EC 2.7.1.11
   ATP + Sedoheptulose7-phosphate ⇌ ADP + H+ + Sedoheptulose 1,7-bisphosphate  (cytosol)
   Genes: 879297_._3_._peg_._564 or (879297_._3_._peg_._485 or 879297_._3_._peg_._486)

pentose phosphate pathway (oxidative branch) I
1. D-glucose-6-phosphate:NADP+ 1-oxidoreductase, EC 1.1.1.363, 1.1.1.49
   NADP + D-glucose-6-phosphate ⇌ NADPH + H+ + 6-phospho-D-glucono-1-5-lactone  (cytosol)
   Genes: 879297_._3_._peg_._71

Caprolactam degradation
1. 2-Hydroxy-cyclohexan-1-one amidohydrolase, EC 3.5.2.-
   H2O + epsilon-Caprolactam ⇌ Epsilcapramine  (cytosol)
   Genes: 879297_._3_._peg_._720 or 879297_._3_._peg_._721

enterobacterial common antigen biosynthesis
1. UDP-N-acetyl-D-glucosamine:undecaprenyl-phosphate N-acetyl-D-glucosamine phosphotransferase, EC 2.7.8.33
   UDP-N-acetylglucosamine + Undecaprenylphosphate → UMP + Undecaprenyl diphospho N-acetyl-glucosamine  (cytosol)

Valine, leucine and isoleucine biosynthesis
1. L-Isoleucine:NAD+ oxidoreductase(deaminating), EC 1.4.1.9
   H2O + NAD + L-Isoleucine → NADH + NH3 + H+ + 3MOP  (cytosol)

Fatty acid biosynthesis
1. FabH, EC 2.3.1.180
   CoA + CO2 + Acetoacetyl-ACP → Acetyl-CoA + Malonyl-acyl-carrierprotein-  (cytosol)
2. fatty-acyl-ACP hydrolase, EC 3.1.2.14
   ocdca + ACP → H2O + Octadecanoyl-ACP  (cytosol)

glycine betaine biosynthesis IV (from glycine)
1. S-adenosyl-L-methionine:sarcosine N-methyltransferase, EC 2.1.1.-, 2.1.1.156, 2.1.1.157
   S-Adenosyl-homocysteine + H+ + Dimethylglycine → S-Adenosyl-L-methionine + Sarcosine  (cytosol)

L-isoleucine degradation I
1. (S)-3-methyl-2-oxopentanoate:NAD+ 2-oxidoreductase (CoA-methylbutanoylating), EC 1.2.1.-, 1.2.1.25
   NAD + CoA + 3MOP → NADH + CO2 + 2-Methylbutyryl-CoA  (cytosol)

L-leucine degradation I
1. 4-methyl-2-oxopentanoate:NAD+ oxidoreductase (CoA-mehtylpropanoylating), EC 1.2.1.25
   NAD + CoA + 4MOP → NADH + CO2 + Isovaleryl-CoA  (cytosol)